A KEGG organism pathway
Organism: Mycobacterium tuberculosis CCDC5180 (Prokaryotes > Bacteria > Actinomycetota > Mycobacterium)
Genes are placed on KEGG's reference pathway by orthology. The organism may not use every step.

Genes:
  CCDC5180_1474: anthranilate synthase component I [K01657; EC 4.1.3.27]
  CCDC5180_1987: 3-deoxy-D-arabino-heptulosonate 7-phosphate synthase AroG [K01626; EC 2.5.1.54]
  CCDC5180_0942: transcriptional regulatory protein kdpE [K07667]
  CCDC5180_3132: glutamate decarboxylase gadB [K01580; EC 4.1.1.15]
  CCDC5180_1996: long-chain-fatty-acid--CoA ligase, putative [K01897; EC 6.2.1.3]
  CCDC5180_3356: CRP/FNR family transcriptional regulator [K10914]
  CCDC5180_2218: transmembrane protein [K10914]
  CCDC5180_1297: bifunctional diaminohydroxyphosphoribosylaminopyrimidine deaminase/5-amino-6-(5-phosphoribosylamino) uracil reductase [K11752; EC 3.5.4.26, 1.1.1.193]
  CCDC5180_3346: periplasmic dipeptide-binding lipoprotein dppA [K15580]
  CCDC5180_3345: peptide ABC transporter transmembrane protein [K15581]
  CCDC5180_3344: dipeptide-transport integral membrane protein ABC transporter dppC [K15582]
  CCDC5180_3343: dipeptide-transport ATP-binding protein ABC transporter dppD [K10823]
  CCDC5180_2354: lipoprotein [K02035]
  CCDC5180_3591: membrane protein insertase, YidC/Oxa1 family [K03217]
  CCDC5180_0588: preprotein translocase subunit SecE [K03073]
  CCDC5180_1327: protein-export membrane protein [K03075]
  CCDC5180_0669: preprotein translocase subunit SecY [K03076]
  CCDC5180_2357: preprotein translocase subunit YajC [K03210]
  CCDC5180_1658: preprotein translocase subunit SecA [K03070; EC 7.4.2.8]
  CCDC5180_2953: preprotein translocase subunit SecA [K03070; EC 7.4.2.8]
  CCDC5180_2646: cell division protein ftsY [K03110]
  CCDC5180_2641: signal recognition particle protein ffh [K03106; EC 3.6.5.4]
  CCDC5180_2143: phospholipase C 3 plcC [K01114; EC 3.1.4.3]
  CCDC5180_2144: membrane-associated phospholipase C 2 plcB [K01114; EC 3.1.4.3]
  CCDC5180_2145: phospholipase C [K01114; EC 3.1.4.3]

Name of this pathway: Quorum sensing - Mycobacterium tuberculosis CCDC5180
KEGG pathway mtl02024
Class: Cellular Processes > Cellular community - prokaryotes
